# Cardiolipin Biosynthesis CL(16:0/20:3(11Z,14Z,17Z)/18:0/16:0) (SMP0207226)

Organism: Homo sapiens
Category: Metabolic

## Summary
Cardiolipin (CL) is an important component of the inner mitochondrial membrane where it constitutes about 20% of the total lipid composition. It is essential for the optimal function of numerous enzymes that are involved in mitochondrial energy metabolism (Wikipedia). Cardiolipin biosynthesis occurs mainly in the mitochondria, but there also exists an alternative synthesis route for CDP-diacylglycerol that takes place in the endoplasmic reticulum. This second route may supplement this pathway. All membrane-localized enzymes are coloured dark green in the image. First, dihydroxyacetone phosphate (or glycerone phosphate) from glycolysis is used by the cytosolic enzyme glycerol-3-phosphate dehydrogenase [NAD(+)] to synthesize sn-glycerol 3-phosphate. Second, the mitochondrial outer membrane enzyme glycerol-3-phosphate acyltransferase esterifies an acyl-group to the sn-1 position of sn-glycerol 3-phosphate to form 1-acyl-sn-glycerol 3-phosphate (lysophosphatidic acid or LPA). Third, the enzyme 1-acyl-sn-glycerol-3-phosphate acyltransferase converts LPA into phosphatidic acid (PA or 1,2-diacyl-sn-glycerol 3-phosphate) by esterifying an acyl-group to the sn-2 position of the glycerol backbone. PA is then transferred to the inner mitochondrial membrane to continue cardiolipin synthesis. Fourth, magnesium-dependent phosphatidate cytidylyltransferase catalyzes the conversion of PA into CDP-diacylglycerol. Fifth, CDP-diacylglycerol--glycerol-3-phosphate 3-phosphatidyltransferase synthesizes phosphatidylglycerophosphate (PGP). Sixth, phosphatidylglycerophosphatase and protein-tyrosine phosphatase dephosphorylates PGP to form phosphatidylglycerol (PG). Last, cardiolipin synthase catalyzes the synthesis of cardiolipin by transferring a phosphatidyl group from a second CDP-diacylglycerol to PG. It requires a divalent metal cation cofactor.

## Proteins
Glycerol-3-phosphate dehydrogenase [NAD(+)], cytoplasmic (GPD1, P21695); 1-Acyl-sn-glycerol-3-phosphate acyltransferase epsilon (AGPAT5, Q9NUQ2); Phosphatidate cytidylyltransferase 2 (CDS2, O95674); CDP-diacylglycerol--glycerol-3-phosphate 3-phosphatidyltransferase, mitochondrial (PGS1, Q32NB8); Phosphatidylglycerophosphatase and protein-tyrosine phosphatase 1 (PTPMT1, Q8WUK0); Cardiolipin synthase (CRLS1, Q9UJA2); Glycerol-3-phosphate acyltransferase

## Genes in the diagram
GPAM

## Metabolites
CDP-DG(18:0/16:0); Coenzyme A; Cytidine monophosphate; Cytidine triphosphate; Dihydroxyacetone phosphate; Eicosatrienoyl-CoA; Glycerol 3-phosphate; Hydrogen Ion; LysoPA(16:0/0:0); NAD; NADH; PG(16:0/16:0); Phosphate; Pyrophosphate; Water

## Reactions among these elements
1. Dihydroxyacetone phosphate + NADH => Glycerol 3-phosphate + NAD; catalyst: Glycerol-3-phosphate dehydrogenase [NAD(+)], cytoplasmic (GPD1)

## References
PMID 16678169, PMID 21173190, PMID 22409430, PMID 16460752, PMID 24549054, PMID 7772607, PMID 14702039, PMID 17974005